4-nitrophenol degradation II in an organism or community that the file does not name
Subsystem of Rectum.out.p_ctg.gfa.seq.fa.len.linear.fa.bin.1402 (ParkinsonLab/ChickenGIT_modeling), a genome-scale metabolic model of an organism or community that the file does not name. It holds 3 reactions and 1 gene.

reaction | equation | compartment | EC | gene rule | PMID
3-oxoadipate:NAD+ oxidoreductase | H+ + NADH + Maleylacetate → NAD + 3-Oxoadipate | cytosol | 1.3.1.32 | Rectum_out_p_ctg_gfa_seq_fa_len_linear_f_113612_115018 | -
3-oxoadipate:NADP+ oxidoreductase | H+ + NADPH + Maleylacetate → NADP + 3-Oxoadipate | cytosol | 1.3.1.32 | Rectum_out_p_ctg_gfa_seq_fa_len_linear_f_113612_115018 | -
maleylacetate reductase | H+ + NADH + 5-Methylmaleylacetate → NAD + 2-Methyl-3-oxoadipate | cytosol | 1.3.1.32 | Rectum_out_p_ctg_gfa_seq_fa_len_linear_f_113612_115018 | -